Cardiolipin Biosynthesis CL(18:1(9Z)/22:0/22:1(13Z)/22:1(13Z)) (SMP0099547, PW100570)

Organism: Drosophila melanogaster
Category: Metabolic

Summary
Cardiolipin (CL) is an important component of the inner mitochondrial membrane where it constitutes about 20% of the total lipid composition. It is essential for the optimal function of numerous enzymes that are involved in mitochondrial energy metabolism (Wikipedia). Cardiolipin biosynthesis occurs mainly in the mitochondria, but there also exists an alternative synthesis route for CDP-diacylglycerol that takes place in the endoplasmic reticulum. This second route may supplement this pathway. All membrane-localized enzymes are coloured dark green in the image. First, dihydroxyacetone phosphate (or glycerone phosphate) from glycolysis is used by the cytosolic enzyme glycerol-3-phosphate dehydrogenase [NAD(+)] to synthesize sn-glycerol 3-phosphate. Second, the mitochondrial outer membrane enzyme glycerol-3-phosphate acyltransferase esterifies an acyl-group to the sn-1 position of sn-glycerol 3-phosphate to form 1-acyl-sn-glycerol 3-phosphate (lysophosphatidic acid or LPA). Third, the enzyme 1-acyl-sn-glycerol-3-phosphate acyltransferase converts LPA into phosphatidic acid (PA or 1,2-diacyl-sn-glycerol 3-phosphate) by esterifying an acyl-group to the sn-2 position of the glycerol backbone. PA is then transferred to the inner mitochondrial membrane to continue cardiolipin synthesis. Fourth, magnesium-dependent phosphatidate cytidylyltransferase catalyzes the conversion of PA into CDP-diacylglycerol. Fifth, CDP-diacylglycerol--glycerol-3-phosphate 3-phosphatidyltransferase synthesizes phosphatidylglycerophosphate (PGP). Sixth, phosphatidylglycerophosphatase and protein-tyrosine phosphatase dephosphorylates PGP to form phosphatidylglycerol (PG). Last, cardiolipin synthase catalyzes the synthesis of cardiolipin by transferring a phosphatidyl group from a second CDP-diacylglycerol to PG. It requires a divalent metal cation cofactor.

Steps
1. NADH + Dihydroxyacetone phosphate + Hydrogen Ion => NAD + Glycerol 3-phosphate; catalysed by Glycerol-3-phosphate dehydrogenase [NAD(+)], cytoplasmic (Gpdh)
2. Oleoyl-CoA + Glycerol 3-phosphate => Coenzyme A + LPA(18:1(9Z)/0:0); catalysed by BcDNA.GH07066 (mino)
3. LPA(18:1(9Z)/0:0) + Docosanoyl-CoA => Coenzyme A + PA(18:1(9Z)/22:0); catalysed by 1-acyl-sn-glycerol-3-phosphate acyltransferase (Agpat1)
4. Transport: PA(18:1(9Z)/22:0) [Mitochondrial Outer Membrane] => PA(18:1(9Z)/22:0) [Mitochondrial Inner Membrane]
5. Cytidine triphosphate + PA(18:1(9Z)/22:0) => CDP-DG(18:1(9Z)/22:0) + Pyrophosphate; catalysed by Phosphatidate cytidylyltransferase (CdsA-RA); EC 2.7.7.41
6. CDP-DG(18:1(9Z)/22:0) + Glycerol 3-phosphate => Cytidine monophosphate + PGP(18:1(9Z)/22:0); catalysed by CDP-diacylglycerol--glycerol-3-phosphate 3-phosphatidyltransferase (PL D); EC 2.7.8.5
7. Water + PGP(18:1(9Z)/22:0) => PG(18:1(9Z)/22:0) + Phosphate; catalysed by Phosphatidylglycerophosphatase and protein-tyrosine phosphatase 1 (PTPMT1)
8. CDP-DG(22:1(13Z)/22:1(13Z)) + PG(18:1(9Z)/22:0) => Cytidine monophosphate + CL(18:1(9Z)/22:0/22:1(13Z)/22:1(13Z)); catalysed by Probable cardiolipin synthase (CMP-forming) (CLS)

Linked pathways
Glycolysis via Dihydroxyacetone phosphate

Proteins
Phosphatidate cytidylyltransferase (CdsA-RA, B6IDT4); BcDNA.GH07066 (mino, Q9Y137); 1-acyl-sn-glycerol-3-phosphate acyltransferase (Agpat1, Q9VYJ4); Glycerol-3-phosphate dehydrogenase [NAD(+)], cytoplasmic (Gpdh, Q9VML0); CDP-diacylglycerol--glycerol-3-phosphate 3-phosphatidyltransferase (PL D, Q9VE36); Phosphatidylglycerophosphatase and protein-tyrosine phosphatase 1 (PTPMT1, Q9VCI6); Probable cardiolipin synthase (CMP-forming) (CLS, Q9VBN4)

Metabolites
CDP-DG(18:1(9Z)/22:0); CDP-DG(22:1(13Z)/22:1(13Z)); CL(18:1(9Z)/22:0/22:1(13Z)/22:1(13Z)); Coenzyme A; Cytidine monophosphate; Cytidine triphosphate; Dihydroxyacetone phosphate; Docosanoyl-CoA; Glycerol 3-phosphate; Hydrogen Ion; LPA(18:1(9Z)/0:0); NAD; NADH; Oleoyl-CoA; PA(18:1(9Z)/22:0); PG(18:1(9Z)/22:0); PGP(18:1(9Z)/22:0); Phosphate; Pyrophosphate; Water

References
PMID 21676256, PMID 22409430